One subsystem of pair2_40-160REF (csiro/PLUM), a genome-scale metabolic model of Pseudomonas aeruginosa PAO1: 10 reactions.
The model file names no subsystems; reactions are grouped by the subsystem or pathway that their identifiers have in BiGG, VMH, KEGG or MetaCyc, so a group may be only a fragment of its pathway.

1. Phospholipid: diacylglycerol acyltransferase (18:1(9Z)/20:5(5Z,8Z,11Z,14Z,17Z)/22:6(4Z,7Z,10Z,13Z,16Z,19Z))
   1,2-Diacyl-sn-glycerol(18:1(9Z)/20:5(5Z,8Z,11Z,14Z,17Z)) + Phosphatidylethanolamine(18:0/22:6(4Z,7Z,10Z,13Z,16Z,19Z)) => 1-Acyl-sn-glycero-3-phosphoethanolamine (n-C18:0) + Triacylglycerol (18:1(9Z)/20:5(5Z,8Z,11Z,14Z,17Z)/22:6(4Z,7Z,10Z,13Z,16Z,19Z))  (cytosol)

2. Phospholipid: diacylglycerol acyltransferase (16:0/20:5(5Z,8Z,11Z,14Z,17Z)/20:5(5Z,8Z,11Z,14Z,17Z))
   1,2-Diacyl-sn-glycerol(16:0/20:5(5Z,8Z,11Z,14Z,17Z)) + Phosphatidylcholine(14:0/20:5(5Z,8Z,11Z,14Z,17Z)) => 1-14:0-2-lysophosphatidylcholine + Triacylglycerol (16:0/20:5(5Z,8Z,11Z,14Z,17Z)/20:5(5Z,8Z,11Z,14Z,17Z))  (cytosol)

3. Phospholipid: diacylglycerol acyltransferase (16:0/20:5(5Z,8Z,11Z,14Z,17Z)/18:3(6Z,9Z,12Z))
   Phosphatidylethanolamine(16:1(9Z)/18:3(6Z,9Z,12Z)) + 1,2-Diacyl-sn-glycerol(16:0/20:5(5Z,8Z,11Z,14Z,17Z)) => 1-Acyl-sn-glycero-3-phosphoethanolamine (n-C16:1) + Triacylglycerol (16:0/20:5(5Z,8Z,11Z,14Z,17Z)/18:3(6Z,9Z,12Z))  (cytosol)

4. Phospholipid: diacylglycerol acyltransferase (18:1(9Z)/16:1(9Z)/16:1(9Z))
   1,2-Diacyl-sn-glycerol (1-(9Z)-octadecenoyl,2-(9Z)-hexadecenoyl, 18:1(9Z)/16:1(9Z)) + Phosphatidylcholine(18:1(9Z)/16:1(9Z)) => 1-18:1(9Z)-2-lysophosphatidylcholine + Triacylglycerol (18:1(9Z)/16:1(9Z)/16:1(9Z))  (cytosol)

5. Phospholipid: diacylglycerol acyltransferase (16:1(9Z)/20:5(5Z,8Z,11Z,14Z,17Z)/18:1(9Z))
   1,2-Diacyl-sn-glycerol(16:1(9Z)/20:5(5Z,8Z,11Z,14Z,17Z)) + Phosphatidylcholine(16:1(9Z)/18:1(9Z)) => 1-16:1(9Z)-2-lysophosphatidylcholine + Triacylglycerol (16:1(9Z)/20:5(5Z,8Z,11Z,14Z,17Z)/18:1(9Z))  (cytosol)

6. Phospholipid: diacylglycerol acyltransferase (16:0/16:1(9Z)/16:0)
   1,2-Diacyl-sn-glycerol(16:0/16:1(9Z)) + Phosphatidylcholine(18:0/16:0) => 1-18:0-2-lysophosphatidylcholine + Triacylglycerol (16:0/16:1(9Z)/16:0)  (cytosol)

7. Phospholipid: diacylglycerol acyltransferase (16:1(9Z)/16:0/16:0)
   1,2-Diacyl-sn-glycerol(16:1(9Z)/16:0) + Phosphatidylcholine(18:1(9Z)/16:0) => Triacylglycerol (16:1(9Z)/16:0/16:0) + 1-18:1(9Z)-2-lysophosphatidylcholine  (cytosol)

8. Phospholipid: diacylglycerol acyltransferase (16:0/20:5(5Z,8Z,11Z,14Z,17Z)/18:3(6Z,9Z,12Z))
   Phosphatidylcholine(18:0/18:3(6Z,9Z,12Z)) + 1,2-Diacyl-sn-glycerol(16:0/20:5(5Z,8Z,11Z,14Z,17Z)) => 1-18:0-2-lysophosphatidylcholine + Triacylglycerol (16:0/20:5(5Z,8Z,11Z,14Z,17Z)/18:3(6Z,9Z,12Z))  (cytosol)

9. Phospholipid: diacylglycerol acyltransferase (18:1(9Z)/20:5(5Z,8Z,11Z,14Z,17Z)/20:5(5Z,8Z,11Z,14Z,17Z))
   Phosphatidylethanolamine(22:6(4Z,7Z,10Z,13Z,16Z,19Z)/20:5(5Z,8Z,11Z,14Z,17Z)) + 1,2-Diacyl-sn-glycerol(18:1(9Z)/20:5(5Z,8Z,11Z,14Z,17Z)) => 1-22:6(4Z,7Z,10Z,13Z,16Z,19Z)-2-lysophosphatidylethanolamine + Triacylglycerol (18:1(9Z)/20:5(5Z,8Z,11Z,14Z,17Z)/20:5(5Z,8Z,11Z,14Z,17Z))  (cytosol)

10. Phospholipid: diacylglycerol acyltransferase (16:1(9Z)/20:4(5Z,8Z,11Z,14Z)/16:1(9Z))
   1,2-Diacyl-sn-glycerol(16:1(9Z)/20:4(5Z,8Z,11Z,14Z)) + Phosphatidylethanolamine(18:1(9Z)/16:1(9Z)) => Triacylglycerol (16:1(9Z)/20:4(5Z,8Z,11Z,14Z)/16:1(9Z)) + 1-Acyl-sn-glycero-3-phosphoethanolamine (n-C18:1)  (cytosol)

Subsystem: Triacylglycerol biosynthesis